# Cardiolipin Biosynthesis CL(16:0/18:1(9Z)/22:6(4Z,7Z,10Z,13Z,16Z,19Z)/18:1(11Z)) (SMP0077455, PW078471)

Organism: Bos taurus
Category: Metabolic

## Summary
Cardiolipin (CL) is an important component of the inner mitochondrial membrane where it constitutes about 20% of the total lipid composition. It is essential for the optimal function of numerous enzymes that are involved in mitochondrial energy metabolism. (Wikipedia) Cardiolipin biosynthesis occurs mainly in the mitochondria, but there also exists an alternative synthesis route for CDP-diacylglycerol that takes place in the endoplasmic reticulum. This second route may supplement this pathway. All membrane-localized enzymes are coloured dark green in the image. First, dihydroxyacetone phosphate (or glycerone phosphate) from glycolysis is used by the cytosolic enzyme glycerol-3-phosphate dehydrogenase [NAD(+)] to synthesize sn-glycerol 3-phosphate. Second, the mitochondrial outer membrane enzyme glycerol-3-phosphate acyltransferase esterifies an acyl-group to the sn-1 position of sn-glycerol 3-phosphate to form 1-acyl-sn-glycerol 3-phosphate (lysophosphatidic acid or LPA). Third, the enzyme 1-acyl-sn-glycerol-3-phosphate acyltransferase converts LPA into phosphatidic acid (PA or 1,2-diacyl-sn-glycerol 3-phosphate) by esterifying an acyl-group to the sn-2 position of the glycerol backbone. PA is then transferred to the inner mitochondrial membrane to continue cardiolipin synthesis. Fourth, magnesium-dependent phosphatidate cytidylyltransferase catalyzes the conversion of PA into CDP-diacylglycerol. Fifth, CDP-diacylglycerol--glycerol-3-phosphate 3-phosphatidyltransferase synthesizes phosphatidylglycerophosphate (PGP). Sixth, phosphatidylglycerophosphatase and protein-tyrosine phosphatase dephosphorylates PGP to form phosphatidylglycerol (PG). Last, cardiolipin synthase catalyzes the synthesis of cardiolipin by transferring a phosphatidyl group from a second CDP-diacylglycerol to PG. It requires a divalent metal cation cofactor.

## Proteins
Glycerol-3-phosphate dehydrogenase [NAD(+)], cytoplasmic (GPD1, Q5EA88); Phosphatidate cytidylyltransferase 2 (CDS2, A0JNC1); Dihydroxyacetone phosphate acyltransferase (GNPAT, A4IF87); CDP-diacylglycerol--glycerol-3-phosphate 3-phosphatidyltransferase, mitochondrial (PGS1, Q2KJ28); CRLS1 protein (CRLS1, A5PJS7); Protein tyrosine phosphatase, mitochondrial 1 (PTPMT1, Q2NKZ7); 1-acyl-sn-glycerol-3-phosphate acyltransferase delta (AGPAT4, Q5E9R2)

## Metabolites
CDP-DG(16:0/18:1(9Z)); CDP-DG(22:6(4Z,7Z,10Z,13Z,16Z,19Z)/18:1(11Z)); CL(16:0/18:1(9Z)/22:6(4Z,7Z,10Z,13Z,16Z,19Z)/18:1(11Z)); Coenzyme A; Cytidine monophosphate; Cytidine triphosphate; Dihydroxyacetone phosphate; Glycerol 3-phosphate; Hydrogen Ion; LPA(16:0/0:0); NAD; NADH; Oleoyl-CoA; PA(16:0/18:1(9Z)); PG(16:0/18:1(9Z)); PGP(16:0/18:1(9Z)); Palmityl-CoA; Phosphate; Pyrophosphate; Water

## Steps
1. NADH + Dihydroxyacetone phosphate + Hydrogen Ion => NAD + Glycerol 3-phosphate; catalyst: Glycerol-3-phosphate dehydrogenase [NAD(+)], cytoplasmic (GPD1)
2. Palmityl-CoA + Glycerol 3-phosphate => Coenzyme A + LPA(16:0/0:0); catalyst: Dihydroxyacetone phosphate acyltransferase (GNPAT)
3. Oleoyl-CoA + LPA(16:0/0:0) => Coenzyme A + PA(16:0/18:1(9Z)); catalyst: 1-acyl-sn-glycerol-3-phosphate acyltransferase delta (AGPAT4)
4. Transport: PA(16:0/18:1(9Z)) [Mitochondrial Outer Membrane] => PA(16:0/18:1(9Z)) [Mitochondrial Inner Membrane]
5. PA(16:0/18:1(9Z)) + Cytidine triphosphate => CDP-DG(16:0/18:1(9Z)) + Pyrophosphate; catalyst: Phosphatidate cytidylyltransferase 2 (CDS2); EC 2.7.7.41
6. CDP-DG(16:0/18:1(9Z)) + Glycerol 3-phosphate => Cytidine monophosphate + PGP(16:0/18:1(9Z)); catalyst: CDP-diacylglycerol--glycerol-3-phosphate 3-phosphatidyltransferase, mitochondrial (PGS1); EC 2.7.8.5
7. Water + PGP(16:0/18:1(9Z)) => PG(16:0/18:1(9Z)) + Phosphate; catalyst: Protein tyrosine phosphatase, mitochondrial 1 (PTPMT1)
8. CDP-DG(22:6(4Z,7Z,10Z,13Z,16Z,19Z)/18:1(11Z)) + PG(16:0/18:1(9Z)) => Cytidine monophosphate + CL(16:0/18:1(9Z)/22:6(4Z,7Z,10Z,13Z,16Z,19Z)/18:1(11Z)); catalyst: CRLS1 protein (CRLS1)

## Linked pathways
Glycolysis via Dihydroxyacetone phosphate